Reactions with no subsystem in Fusobacterium russii ATCC 25533
Subsystem of AGORA 1.03 Fusobacterium russii ATCC 25533, a genome-scale metabolic model of Fusobacterium russii ATCC 25533. It holds 5 reactions and 9 genes.

1. ATP synthase (four protons for one ATP), EC 3.6.3.14
   ADP [cytosol] + 4 H+ [extracellular space] + phosphate [cytosol] ⇌ ATP [cytosol] + H2O [cytosol] + 3 H+ [cytosol]
   Genes: 1278306.3.peg.923 and 1278306.3.peg.924 and 1278306.3.peg.925 and 1278306.3.peg.926 and 1278306.3.peg.927 and 1278306.3.peg.928 and 1278306.3.peg.929 and 1278306.3.peg.930

2. NADH dehydrogenase (ubiquinone-8 & 3.5 protons), EC 1.6.5.3
   4.5 H+ [cytosol] + NADH [cytosol] + Ubiquinone-8 [cytosol] → 3.5 H+ [extracellular space] + NAD+ [cytosol] + Ubiquinol-8 [cytosol]
   Genes: g.31680.CDS.1380

3. NADH dehydrogenase (menaquinone-8 & 2 protons), EC 1.6.5.3
   3 H+ [cytosol] + Menaquinone 8 [cytosol] + NADH [cytosol] → 2 H+ [extracellular space] + Menaquinol 8 [cytosol] + NAD+ [cytosol]
   Genes: g.31680.CDS.1380

4. NADH dehydrogenase (demethylmenaquinone-8 & 2.8 protons), EC 1.6.5.3
   2-Demethylmenaquinone 8 [cytosol] + 3.8 H+ [cytosol] + NADH [cytosol] → 2-Demethylmenaquinol 8 [cytosol] + 2.8 H+ [extracellular space] + NAD+ [cytosol]
   Genes: g.31680.CDS.1380

5. biomass241
   0.0030965 10-Formyltetrahydrofolate + 0.0030965 2-Demethylmenaquinone 8 + 0.0030965 5-Methyltetrahydrofolate + 0.0030965 acyl carrier protein + 0.025011 Peptidoglycan polymer (n subunits) + 0.0030965 Adenosylcobalamin + 0.42793 L-alanine + 0.0030965 S-Adenosyl-L-methionine + 0.2467 L-argininium(1+) + 0.20083 L-asparagine + 0.20083 L-aspartate(1-) + 40.1102 ATP + 0.0030965 calcium(2+) + 0.0030965 Chloride + 0.010648 cardiolipin (tetraoctadecanoyl, n-C18:0) + 0.010648 cardiolipin (14-methyl-hexadecanoyl, anteiso-C17) + 0.010648 cardiolipin (15-methyl-hexadecanoyl, iso-C17) + 0.0030965 CoA + 0.0030965 Co2+ + 0.025011 core oligosaccharide lipid A + 0.084104 CTP + 0.0030965 Cu2+ + 0.076146 L-cysteine + 0.022869 dATP + 0.0091797 dCTP + 0.0091797 dGTP + DNA replication + 0.022869 dTTP + 0.0030965 FAD + 0.0030965 Fe2+ + 0.0030965 Fe3+ + 0.21909 L-glutamine + 0.21909 L-glutamate(1-) + 0.50987 Glycine + 0.0030965 Reduced glutathione + 0.13541 GTP + 35.5403 H2O + 0.079264 L-histidine + 0.2418 L-isoleucine + 0.0030965 potassium + 0.37539 L-leucine + 0.28544 L-lysinium(1+) + 0.1278 L-methionine + 0.0030965 magnesium + 0.0030965 Mn2+ + 0.0030965 Menaquinone 8 + 0.0030965 NAD+ + 0.0030965 NADP+ + 0.010648 phosphatidylethanolamine (dioctadecanoyl, n-C18:0) + 0.010648 Phosphatidylethanolamine (14-methyl-hexadecanoyl, anteiso-C17) + 0.010648 Phosphatidylethanolamine (15-methyl-hexadecanoyl, iso-C17) + 0.010648 Phosphatidylglycerol (dioctadecanoyl, n-C18:0) + 0.010648 Phosphatidylglycerol (14-methyl-hexadecanoyl, anteiso-C17) + 0.010648 Phosphatidylglycerol (15-methyl-hexadecanoyl, iso-C17) + 0.15452 L-phenylalanine + 0.0030965 Protoheme + 0.18435 L-proline + Protein biosynthesis + 0.0030965 Putrescine + 0.0030965 Pyridoxal 5-phosphate + 0.0030965 Ubiquinone-8 + 0.0030965 Riboflavin + RNA transcription + 0.17946 L-serine + 0.0030965 Siroheme + 0.0030965 sulfate + 0.0030965 Spermidine + 0.0030965 5,6,7,8-Tetrahydrofolate + 0.0030965 Thiamine diphosphate + 0.21107 L-threonine + 0.047202 L-tryptophan + 0.12068 L-tyrosine + 0.025011 Undecaprenyl diphosphate + 0.090832 UTP + 0.35223 L-valine + 0.0030965 Zinc → 0.025011 Peptidoglycan polymer (n-1 subunits) + 40 ADP + 0.0030965 apoprotein + Produced biomass + 0.0030965 Cobinamide + 0.0030965 5,6-Dimethylbenzimidazole + 40 H+ + 39.9969 phosphate + 0.48461 Diphosphate  (cytosol)